One subsystem of ecModel_batch_improved (Yeast-Species-GEMs, ec_yHMPu5000034710_Kluyveromyces_dobzhanskii_GEM), a genome-scale metabolic model of an organism that the file does not name: 21 reactions and 14 genes.

1. aldehyde dehydrogenase (acetylaldehyde, NAD), EC 1.2.1.5
   acetaldehyde + H2O + NAD -> acetate + 2 H+ + NADH  (mitochondrion)
   Genes: A0A0A8L867_9SACH or A0A0A8L498_9SACH or A0A0A8L7U3_9SACH

2. aldehyde dehydrogenase (acetylaldehyde, NADP), EC 1.2.1.5
   acetaldehyde + H2O + NADP(+) -> acetate + 2 H+ + NADPH  (mitochondrion)
   Genes: A0A0A8L867_9SACH or A0A0A8L498_9SACH or A0A0A8L7U3_9SACH

3. aldehyde dehydrogenase (indole-3-acetaldehyde, NAD), EC 1.2.1.5
   H2O + indol-3-ylacetaldehyde + NAD -> 2 H+ + indole-3-acetate + NADH  (mitochondrion)
   Genes: A0A0A8L867_9SACH or A0A0A8L498_9SACH or A0A0A8L7U3_9SACH

4. aldehyde dehydrogenase (indole-3-acetaldehyde, NADP), EC 1.2.1.5
   H2O + indol-3-ylacetaldehyde + NADP(+) -> 2 H+ + indole-3-acetate + NADPH  (mitochondrion)
   Genes: A0A0A8L867_9SACH or A0A0A8L498_9SACH or A0A0A8L7U3_9SACH

5. Aminobutyraldehyde dehydrogenase, EC 1.2.1.5
   4-aminobutanal + H2O + NAD -> gamma-aminobutyrate + 2 H+ + NADH  (mitochondrion)
   Genes: A0A0A8L867_9SACH or A0A0A8L498_9SACH or A0A0A8L7U3_9SACH

6. saccharopine dehydrogenase (NADP, L-glutamate forming), EC 1.5.1.10
   H+ + L-allysine + L-glutamate + NADPH -> H2O + L-saccharopine + NADP(+)  (cytoplasm)
   Genes: A0A0A8L5I1_9SACH

7. saccharopine dehydrogenase (NAD, L-lysine forming) (No1)
   H2O + L-saccharopine + NAD + 1.4775e-05 prot_A0A0A8L8N1 -> 2-oxoglutarate + H+ + L-lysine + NADH  (cytoplasm)
   Genes: A0A0A8L8N1_9SACH

8. aldehyde dehydrogenase (acetaldehyde, NADP), EC 1.2.1.4
   acetaldehyde + H2O + NADP(+) -> acetate + 2 H+ + NADPH  (cytoplasm)
   Genes: A0A0A8L867_9SACH or A0A0A8L498_9SACH or A0A0A8L7U3_9SACH

9. aldehyde dehydrogenase (indole-3-acetaldehyde, NADP), EC 1.2.1.4
   H2O + indol-3-ylacetaldehyde + NADP(+) -> 2 H+ + indole-3-acetate + NADPH  (cytoplasm)
   Genes: A0A0A8L867_9SACH or A0A0A8L498_9SACH or A0A0A8L7U3_9SACH

10. succinate-semialdehyde dehydrogenase (NADP) (arm)
   H2O + NADP(+) + succinic semialdehyde -> pmet_r_1023  (cytoplasm)
   Genes: A0A0A8LCI6_9SACH or A0A0A8L9S3_9SACH

11. succinate-semialdehyde dehydrogenase (NADP) (No1)
   pmet_r_1023 + 1.5783e-06 prot_A0A0A8LCI6 -> 2 H+ + NADPH + succinate  (cytoplasm)
   Genes: A0A0A8LCI6_9SACH

12. succinate-semialdehyde dehydrogenase (NADP) (No2)
   pmet_r_1023 + 1.5783e-06 prot_A0A0A8L9S3 -> 2 H+ + NADPH + succinate  (cytoplasm)
   Genes: A0A0A8L9S3_9SACH

13. acetyl-CoA C-acetyltransferase, EC 2.3.1.9
   2 acetyl-CoA -> acetoacetyl-CoA + CoA  (cytoplasm)
   Genes: A0A0A8L6J9_9SACH

14. acetyl-CoA C-acetyltransferase (reversible), EC 2.3.1.9
   acetoacetyl-CoA + CoA -> 2 acetyl-CoA  (cytoplasm)
   Genes: A0A0A8L6J9_9SACH

15. acetyl-CoA C-acetyltransferase, EC 2.3.1.9
   2 acetyl-CoA -> acetoacetyl-CoA + CoA  (mitochondrion)
   Genes: A0A0A8L6J9_9SACH

16. acetyl-CoA C-acetyltransferase (reversible), EC 2.3.1.9
   acetoacetyl-CoA + CoA -> 2 acetyl-CoA  (mitochondrion)
   Genes: A0A0A8L6J9_9SACH

17. glycine-cleavage complex (lipoamide) (arm)
   dihydrolipoamide + NAD -> pmet_r_0505  (mitochondrion)
   Genes: (A0A0A8L8C1_9SACH and A0A0A8L2H2_9SACH and A0A0A8L4J6_9SACH and A0A0A8L6L8_9SACH) or (A0A0A8L705_9SACH and A0A0A8L4J6_9SACH and A0A0A8LBC2_9SACH)

18. glycine-cleavage complex (lipoamide) (No1)
   3.0899e-07 prot_A0A0A8L2H2 [cytoplasm] + 3.0899e-07 prot_A0A0A8L4J6 [cytoplasm] + 3.0899e-07 prot_A0A0A8L6L8 [cytoplasm] + 3.0899e-07 prot_A0A0A8L8C1 [cytoplasm] + pmet_r_0505 [mitochondrion] -> H+ [mitochondrion] + lipoamide [mitochondrion] + NADH [mitochondrion]
   Genes: A0A0A8L8C1_9SACH and A0A0A8L2H2_9SACH and A0A0A8L4J6_9SACH and A0A0A8L6L8_9SACH

19. oxoglutarate dehydrogenase (lipoamide) (No1)
   2-oxoglutarate [mitochondrion] + H+ [mitochondrion] + lipoamide [mitochondrion] + 4.2801e-07 prot_A0A0A8L4J6 [cytoplasm] + 4.2801e-07 prot_A0A0A8L705 [cytoplasm] + 4.2801e-07 prot_A0A0A8LBC2 [cytoplasm] -> CO2 [mitochondrion] + S(8)-succinyldihydrolipoamide [mitochondrion]
   Genes: A0A0A8L705_9SACH and A0A0A8L4J6_9SACH and A0A0A8LBC2_9SACH

20. oxoglutarate dehydrogenase (dihydrolipoamide S-succinyltransferase) (No1)
   CoA [mitochondrion] + S(8)-succinyldihydrolipoamide [mitochondrion] + 3.0899e-07 prot_A0A0A8L4J6 [cytoplasm] + 3.0899e-07 prot_A0A0A8L705 [cytoplasm] + 3.0899e-07 prot_A0A0A8LBC2 [cytoplasm] -> dihydrolipoamide [mitochondrion] + succinyl-CoA [mitochondrion]
   Genes: A0A0A8L705_9SACH and A0A0A8L4J6_9SACH and A0A0A8LBC2_9SACH

21. glycine-cleavage complex (lipoamide) (No2)
   3.0899e-07 prot_A0A0A8L4J6 [cytoplasm] + pmet_r_0505 [mitochondrion] + 3.0899e-07 prot_A0A0A8L705 [cytoplasm] + 3.0899e-07 prot_A0A0A8LBC2 [cytoplasm] -> H+ [mitochondrion] + lipoamide [mitochondrion] + NADH [mitochondrion]
   Genes: A0A0A8L705_9SACH and A0A0A8L4J6_9SACH and A0A0A8LBC2_9SACH

Subsystem: Lysine degradation